Pathway: Microbial metabolism in diverse environments - Halomonas binhaiensis (part 3 of 3)
KEGG pathway hbh01120
Organism: Halomonas binhaiensis (Prokaryotes > Bacteria > other Gammaproteobacteria > Halomonas)
Genes are placed on KEGG's reference pathway by orthology. The organism may not use every step.

Further reactions:
UDP-glucose <=> UDP-glucuronate. UDP-glucose + H2O + 2 NAD+ <=> UDP-glucuronate + 2 NADH + 2 H+ (R00286, EC 1.1.1.22). Catalysed by UDPglucose 6-dehydrogenase: E4T21_10010, E4T21_11070.
O-Phospho-L-serine <=> L-Serine. O-Phospho-L-serine + H2O <=> L-Serine + Orthophosphate (R00582, EC 3.1.3.3). Catalysed by phosphoserine phosphatase: serB (E4T21_04790).
(R)-Lactate <=> Pyruvate. (R)-Lactate + NAD+ <=> Pyruvate + NADH + H+ (R00704, EC 1.1.1.28). Catalysed by D-lactate dehydrogenase: E4T21_15355.
Ethanol <=> Acetaldehyde. Ethanol + NADP+ <=> Acetaldehyde + NADPH + H+ (R00746, EC 1.1.1.2). Catalysed by alcohol dehydrogenase (NADP+): E4T21_10800.
Ethanol <=> Acetaldehyde. Ethanol + NAD+ <=> Acetaldehyde + NADH + H+ (R00754, EC 1.1.1.1). Catalysed by S-(hydroxymethyl)glutathione dehydrogenase / alcohol dehydrogenase: E4T21_03690, E4T21_12395; alcohol dehydrogenase, propanol-preferring: adhP (E4T21_15520).
D-Fructose 1-phosphate <=> Glycerone phosphate. D-Fructose 1-phosphate <=> Glycerone phosphate + D-Glyceraldehyde (R02568, EC 4.1.2.13). Catalysed by fructose-bisphosphate aldolase, class II: E4T21_18865; fructose-bisphosphate aldolase, class I: E4T21_18840.
alpha-D-Glucose <=> beta-D-Glucose (R01602, EC 5.1.3.3). Catalysed by aldose 1-epimerase: E4T21_11100.
D-Glucono-1,5-lactone <=> D-Gluconic acid. D-Glucono-1,5-lactone + H2O <=> D-Gluconic acid (R01519, EC 3.1.1.17). Catalysed by gluconolactonase: E4T21_04975, E4T21_15925.
beta-D-Glucose <=> beta-D-Glucose 6-phosphate. ATP + beta-D-Glucose <=> ADP + beta-D-Glucose 6-phosphate (R01600, EC 2.7.1.2). Catalysed by glucokinase: glk (E4T21_04050).
alpha-D-Glucose <=> alpha-D-Glucose 6-phosphate. ATP + alpha-D-Glucose <=> ADP + alpha-D-Glucose 6-phosphate (R01786, EC 2.7.1.2). Catalysed by glucokinase: glk.
D-Glucose 1-phosphate <=> alpha-D-Glucose 6-phosphate (R00959, EC 5.4.2.2). Catalysed by phosphoglucomutase: E4T21_01145; phosphomannomutase / phosphoglucomutase: E4T21_02800.
Butanal <=> Butanoyl-CoA. Butanal + CoA + NAD+ <=> Butanoyl-CoA + NADH + H+ (R01172, EC 1.2.1.10). Catalysed by acetaldehyde dehydrogenase: E4T21_00780.
Butanoyl-CoA <=> Crotonoyl-CoA. Butanoyl-CoA + NAD+ <=> Crotonoyl-CoA + NADH + H+ (R01171, EC 1.3.1.44). Catalysed by enoyl-[acyl-carrier protein] reductase / trans-2-enoyl-CoA reductase (NAD+): E4T21_17680.
myo-Inositol <=> 2,4,6/3,5-Pentahydroxycyclohexanone. myo-Inositol + NAD+ <=> 2,4,6/3,5-Pentahydroxycyclohexanone + NADH + H+ (R01183, EC 1.1.1.18). Catalysed by myo-inositol 2-dehydrogenase / D-chiro-inositol 1-dehydrogenase: E4T21_05010, E4T21_19385, E4T21_19415, iolG (E4T21_19440).
2,4,6/3,5-Pentahydroxycyclohexanone <=> 3D-3,5/4-Trihydroxycyclohexane-1,2-dione. 2,4,6/3,5-Pentahydroxycyclohexanone <=> 3D-3,5/4-Trihydroxycyclohexane-1,2-dione + H2O (R02782, EC 4.2.1.44). Catalysed by inosose dehydratase: iolE (E4T21_19400).
3D-3,5/4-Trihydroxycyclohexane-1,2-dione <=> 5-Deoxy-D-glucuronate. 3D-3,5/4-Trihydroxycyclohexane-1,2-dione + H2O <=> 5-Deoxy-D-glucuronate (R08603, EC 3.7.1.22). Catalysed by 3D-(3,5/4)-trihydroxycyclohexane-1,2-dione acylhydrolase (decyclizing): iolD (E4T21_19405).
5-Deoxy-D-glucuronate <=> 2-Deoxy-5-keto-D-gluconic acid (R08503, EC 5.3.1.30). Catalysed by 5-deoxy-glucuronate isomerase: iolB (E4T21_19435).
2-Deoxy-5-keto-D-gluconic acid <=> 2-Deoxy-5-keto-D-gluconic acid 6-phosphate. 2-Deoxy-5-keto-D-gluconic acid + ATP <=> 2-Deoxy-5-keto-D-gluconic acid 6-phosphate + ADP (R05661, EC 2.7.1.92). Catalysed by 5-dehydro-2-deoxygluconokinase: iolC (E4T21_19410).
Benzoyl phosphate <=> Benzoate. Benzoyl phosphate + H2O <=> Benzoate + Orthophosphate (R01421, EC 3.6.1.7). Catalysed by acylphosphatase: E4T21_10110.
Pyridoxamine <=> Pyridoxal. Pyridoxamine + H2O + Oxygen <=> Pyridoxal + Ammonia + Hydrogen peroxide (R01710, EC 1.4.3.5). Catalysed by pyridoxamine 5'-phosphate oxidase: pdxH (E4T21_09445).
Pyridoxine <=> Pyridoxal. Pyridoxine + Oxygen <=> Pyridoxal + Hydrogen peroxide (R01711, EC 1.4.3.5). Catalysed by pyridoxamine 5'-phosphate oxidase: pdxH.
L-Homoserine <=> O-Phospho-L-homoserine. ATP + L-Homoserine <=> ADP + O-Phospho-L-homoserine (R01771, EC 2.7.1.39). Catalysed by homoserine kinase type II: E4T21_01470.
O-Phospho-L-homoserine <=> L-Threonine. O-Phospho-L-homoserine + H2O <=> L-Threonine + Orthophosphate (R01466, EC 4.2.3.1). Catalysed by threonine synthase: E4T21_18480.
L-Homoserine <=> L-Aspartate 4-semialdehyde. L-Homoserine + NAD+ <=> L-Aspartate 4-semialdehyde + NADH + H+ (R01773, EC 1.1.1.3). Catalysed by homoserine dehydrogenase: E4T21_18485.
L-Homoserine <=> L-Aspartate 4-semialdehyde. L-Homoserine + NADP+ <=> L-Aspartate 4-semialdehyde + NADPH + H+ (R01775, EC 1.1.1.3). Catalysed by homoserine dehydrogenase: E4T21_18485.
L-Homoserine <=> O-Succinyl-L-homoserine. Succinyl-CoA + L-Homoserine <=> CoA + O-Succinyl-L-homoserine (R01777, EC 2.3.1.46). Catalysed by homoserine O-acetyltransferase/O-succinyltransferase: E4T21_19780.
(S)-Lactaldehyde <=> (S)-Lactate. (S)-Lactaldehyde + NAD+ + H2O <=> (S)-Lactate + NADH + H+ (R01446, EC 1.2.1.22). Catalysed by lactaldehyde dehydrogenase / glycolaldehyde dehydrogenase: E4T21_09570, aldA.
L-Rhamnofuranose <=> L-Rhamnono-1,4-lactone. L-Rhamnofuranose + NAD+ <=> L-Rhamnono-1,4-lactone + NADH + H+ (R03942, EC 1.1.1.173). Catalysed by L-rhamnose 1-dehydrogenase: E4T21_09965.
L-Rhamnonate <=> 2-Dehydro-3-deoxy-L-rhamnonate. L-Rhamnonate <=> 2-Dehydro-3-deoxy-L-rhamnonate + H2O (R03774, EC 4.2.1.90). Catalysed by L-rhamnonate dehydratase: rhmD (E4T21_09980).
2,4-Diketo-3-deoxy-L-fuconate <=> (S)-Lactate. 2,4-Diketo-3-deoxy-L-fuconate + H2O <=> (S)-Lactate + Pyruvate (R10691, EC 3.7.1.26). Catalysed by 2,4-didehydro-3-deoxy-L-rhamnonate hydrolase: E4T21_11190.
D-Mannonate <=> D-Fructuronate. D-Mannonate + NAD+ <=> D-Fructuronate + NADH + H+ (R02454, EC 1.1.1.57). Catalysed by fructuronate reductase: E4T21_15425.
epsilon-Caprolactone <=> 6-Hydroxyhexanoic acid. epsilon-Caprolactone + H2O <=> 6-Hydroxyhexanoic acid (R03751, EC 3.1.1.17). Catalysed by gluconolactonase: E4T21_04975, E4T21_15925.
N-Succinyl-LL-2,6-diaminoheptanedioate <=> LL-2,6-Diaminoheptanedioate. N-Succinyl-LL-2,6-diaminoheptanedioate + H2O <=> Succinate + LL-2,6-Diaminoheptanedioate (R02734, EC 3.5.1.18). Catalysed by succinyl-diaminopimelate desuccinylase: dapE (E4T21_02910).
LL-2,6-Diaminoheptanedioate <=> meso-2,6-Diaminoheptanedioate (R02735, EC 5.1.1.7). Catalysed by diaminopimelate epimerase: dapF (E4T21_19560).
meso-2,6-Diaminoheptanedioate <=> L-Lysine. meso-2,6-Diaminoheptanedioate <=> L-Lysine + CO2 (R00451, EC 4.1.1.20). Catalysed by diaminopimelate decarboxylase: E4T21_15095, lysA (E4T21_19555).
4-Hydroxy-3-methoxy-benzaldehyde <=> Vanillate. 4-Hydroxy-3-methoxy-benzaldehyde + NAD+ + H2O <=> Vanillate + NADH + H+ (R05699, EC 1.2.1.67). Catalysed by vanillin dehydrogenase: E4T21_12280.
Vanillate <=> 3,4-Dihydroxybenzoate. Vanillate + Oxygen + NADH + H+ <=> 3,4-Dihydroxybenzoate + NAD+ + H2O + Formaldehyde (R05274, EC 1.14.13.82). Catalysed by vanillate monooxygenase: E4T21_20970; vanillate monooxygenase ferredoxin subunit: E4T21_20965.
D-Fructose <=> D-Fructose 1-phosphate. Protein N(pi)-phospho-L-histidine + D-Fructose <=> Protein histidine + D-Fructose 1-phosphate (R03232, EC 2.7.1.202). Catalysed by fructose PTS system EIIBC or EIIC component: E4T21_15560.
2-Carboxy-2,5-dihydro-5-oxofuran-2-acetate <=> 2-Oxo-2,3-dihydrofuran-5-acetate. 2-Carboxy-2,5-dihydro-5-oxofuran-2-acetate <=> 2-Oxo-2,3-dihydrofuran-5-acetate + CO2 (R03470, EC 4.1.1.44). Catalysed by 4-carboxymuconolactone decarboxylase: E4T21_12610.
D-Allose 6-phosphate <=> D-Allulose 6-phosphate (R09030, EC 5.3.1.6). Catalysed by ribose 5-phosphate isomerase B: rpiB.
3-Hydroxy-3-(4-methylpent-3-en-1-yl)glutaryl-CoA <=> 7-Methyl-3-oxo-6-octenoyl-CoA. 3-Hydroxy-3-(4-methylpent-3-en-1-yl)glutaryl-CoA <=> 7-Methyl-3-oxo-6-octenoyl-CoA + Acetate (R08090, EC 4.1.3.4). Catalysed by hydroxymethylglutaryl-CoA lyase: E4T21_06485, E4T21_12125.
7-Methyl-3-oxo-6-octenoyl-CoA <=> 5-Methylhex-4-enoyl-CoA + Acetyl-CoA. 7-Methyl-3-oxo-6-octenoyl-CoA + CoA <=> 5-Methylhex-4-enoyl-CoA + Acetyl-CoA (R08091, EC 2.3.1.16). Catalysed by acetyl-CoA acyltransferase: fadA.
(2E)-5-Methylhexa-2,4-dienoyl-CoA <=> 3-Hydroxy-5-methylhex-4-enoyl-CoA. (2E)-5-Methylhexa-2,4-dienoyl-CoA + H2O <=> 3-Hydroxy-5-methylhex-4-enoyl-CoA (R08093, EC 4.2.1.17). Catalysed by 3-hydroxyacyl-CoA dehydrogenase / enoyl-CoA hydratase / 3-hydroxybutyryl-CoA epimerase / enoyl-CoA isomerase: fadB.
3-Hydroxy-5-methylhex-4-enoyl-CoA <=> 5-Methyl-3-oxo-4-hexenoyl-CoA. 3-Hydroxy-5-methylhex-4-enoyl-CoA + NAD+ <=> 5-Methyl-3-oxo-4-hexenoyl-CoA + NADH + H+ (R08094, EC 1.1.1.35). Catalysed by 3-hydroxyacyl-CoA dehydrogenase / enoyl-CoA hydratase / 3-hydroxybutyryl-CoA epimerase / enoyl-CoA isomerase: fadB.
5-Methyl-3-oxo-4-hexenoyl-CoA <=> 3-Methylcrotonyl-CoA. 5-Methyl-3-oxo-4-hexenoyl-CoA + CoA <=> 3-Methylcrotonyl-CoA + Acetyl-CoA (R08095, EC 2.3.1.16). Catalysed by acetyl-CoA acyltransferase: fadA.
(S)-4-Hydroxymandelate <=> 4-Hydroxyphenylglyoxylate. (S)-4-Hydroxymandelate + Acceptor <=> 4-Hydroxyphenylglyoxylate + Reduced acceptor (R04160, EC 1.1.99.31). Catalysed by (S)-mandelate dehydrogenase: E4T21_15460.
O-Phospho-L-serine <=> 3-Phosphonooxypyruvate. O-Phospho-L-serine + 2-Oxoglutarate <=> 3-Phosphonooxypyruvate + L-Glutamate (R04173, EC 2.6.1.52). Catalysed by phosphoserine aminotransferase: serC (E4T21_10970).
2,3,4,5-Tetrahydrodipicolinate <=> (2S,4S)-4-Hydroxy-2,3,4,5-tetrahydrodipicolinate. 2,3,4,5-Tetrahydrodipicolinate + NAD+ + H2O <=> (2S,4S)-4-Hydroxy-2,3,4,5-tetrahydrodipicolinate + NADH + H+ (R04198, EC 1.17.1.8). Catalysed by 4-hydroxy-tetrahydrodipicolinate reductase: dapB (E4T21_19055).
2,3,4,5-Tetrahydrodipicolinate <=> (2S,4S)-4-Hydroxy-2,3,4,5-tetrahydrodipicolinate. 2,3,4,5-Tetrahydrodipicolinate + NADP+ + H2O <=> (2S,4S)-4-Hydroxy-2,3,4,5-tetrahydrodipicolinate + NADPH + H+ (R04199, EC 1.17.1.8). Catalysed by 4-hydroxy-tetrahydrodipicolinate reductase: dapB.
3-Chloro-cis,cis-muconate <=> Protoanemonin. 3-Chloro-cis,cis-muconate <=> Protoanemonin + Hydrochloric acid + CO2 (R05390, EC 5.5.1.1). Catalysed by muconate cycloisomerase: E4T21_01720.
Protoanemonin <=> cis-Acetylacrylate. Protoanemonin + H2O <=> cis-Acetylacrylate (R05510, EC 3.1.1.45). Catalysed by carboxymethylenebutenolidase: E4T21_16810.
2,3,4,5-Tetrahydrodipicolinate <=> N-Succinyl-2-L-amino-6-oxoheptanedioate. Succinyl-CoA + 2,3,4,5-Tetrahydrodipicolinate + H2O <=> CoA + N-Succinyl-2-L-amino-6-oxoheptanedioate (R04365, EC 2.3.1.117). Catalysed by 2,3,4,5-tetrahydropyridine-2,6-dicarboxylate N-succinyltransferase: dapD (E4T21_02915).
N-Succinyl-LL-2,6-diaminoheptanedioate <=> N-Succinyl-2-L-amino-6-oxoheptanedioate. N-Succinyl-LL-2,6-diaminoheptanedioate + 2-Oxoglutarate <=> N-Succinyl-2-L-amino-6-oxoheptanedioate + L-Glutamate (R04475, EC 2.6.1.17). Catalysed by acetylornithine/N-succinyldiaminopimelate aminotransferase: E4T21_17235; N-succinyldiaminopimelate aminotransferase: dapC (E4T21_02925).
cis-4-Carboxymethylenebut-2-en-4-olide <=> 2-Maleylacetate. cis-4-Carboxymethylenebut-2-en-4-olide + H2O <=> 2-Maleylacetate (R03893, EC 3.1.1.45). Catalysed by carboxymethylenebutenolidase: E4T21_16810.
Chloroacetaldehyde <=> Chloroacetic acid. Chloroacetaldehyde + NAD+ + H2O <=> Chloroacetic acid + NADH + H+ (R05286, EC 1.2.1.3). Catalysed by aldehyde dehydrogenase (NAD+): E4T21_05150, E4T21_17460.
Chloroacetic acid <=> Glycolate. Chloroacetic acid + H2O <=> Glycolate + Hydrochloric acid (R05287, EC 3.8.1.3). Catalysed by haloacetate dehalogenase: E4T21_09410.
4-Methylmuconolactone <=> 3-Methyl-cis,cis-hexadienedioate (R05300, EC 5.5.1.1). Catalysed by muconate cycloisomerase: E4T21_01720.
trans-3-Chloro-2-propene-1-ol <=> trans-3-Chloroallyl aldehyde. trans-3-Chloro-2-propene-1-ol + NAD+ <=> trans-3-Chloroallyl aldehyde + NADH + H+ (R05233, EC 1.1.1.1). Catalysed by S-(hydroxymethyl)glutathione dehydrogenase / alcohol dehydrogenase: E4T21_03690, E4T21_12395; alcohol dehydrogenase, propanol-preferring: adhP.
trans-3-Chloroallyl aldehyde <=> trans-3-Chloroacrylic acid. trans-3-Chloroallyl aldehyde + H2O <=> trans-3-Chloroacrylic acid + 2 H+ (R05237, EC 1.2.1.3). Catalysed by aldehyde dehydrogenase (NAD+): E4T21_05150, E4T21_17460.
cis-3-Chloro-2-propene-1-ol <=> cis-3-Chloroallyl aldehyde. cis-3-Chloro-2-propene-1-ol + NAD+ <=> cis-3-Chloroallyl aldehyde + NADH + H+ (R05234, EC 1.1.1.1). Catalysed by S-(hydroxymethyl)glutathione dehydrogenase / alcohol dehydrogenase: E4T21_03690, E4T21_12395; alcohol dehydrogenase, propanol-preferring: adhP.
cis-3-Chloroallyl aldehyde <=> cis-3-Chloroacrylic acid. cis-3-Chloroallyl aldehyde + H2O <=> cis-3-Chloroacrylic acid + 2 H+ (R05238, EC 1.2.1.3). Catalysed by aldehyde dehydrogenase (NAD+): E4T21_05150, E4T21_17460.
Benzoylacetyl-CoA <=> Benzoyl-CoA. Benzoylacetyl-CoA + CoA <=> Benzoyl-CoA + Acetyl-CoA (R05506, EC 2.3.1.16). Catalysed by acetyl-CoA acyltransferase: fadA.
3-(2,3-Dihydroxyphenyl)propanoate <=> 2-Hydroxy-6-oxonona-2,4-diene-1,9-dioate. 3-(2,3-Dihydroxyphenyl)propanoate + Oxygen <=> 2-Hydroxy-6-oxonona-2,4-diene-1,9-dioate (R04376, EC 1.13.11.16). Catalysed by 2,3-dihydroxyphenylpropionate 1,2-dioxygenase: E4T21_00765.
3-(3-Hydroxyphenyl)propanoic acid <=> 3-(2,3-Dihydroxyphenyl)propanoate. 3-(3-Hydroxyphenyl)propanoic acid + Oxygen + NADH + H+ <=> 3-(2,3-Dihydroxyphenyl)propanoate + H2O + NAD+ (R06786, EC 1.14.13.127). Catalysed by 3-(3-hydroxy-phenyl)propionate hydroxylase: E4T21_00760.
Phenylpropanoate <=> cis-3-(Carboxy-ethyl)-3,5-cyclo-hexadiene-1,2-diol. Phenylpropanoate + Oxygen + NADH + H+ <=> cis-3-(Carboxy-ethyl)-3,5-cyclo-hexadiene-1,2-diol + NAD+ (R06782, EC 1.14.12.19). Catalysed by 3-phenylpropionate/trans-cinnamate dioxygenase ferredoxin reductase component: E4T21_01340.
4-Chlorocatechol <=> 3-Chloro-cis,cis-muconate. 4-Chlorocatechol + Oxygen <=> 3-Chloro-cis,cis-muconate (R04258, EC 1.13.11.1). Catalysed by catechol 1,2-dioxygenase: catA.
cis-2-Chloro-4-carboxymethylenebut-2-en-1,4-olide <=> 2-Chloromaleylacetate. cis-2-Chloro-4-carboxymethylenebut-2-en-1,4-olide + H2O <=> 2-Chloromaleylacetate (R05511, EC 3.1.1.45). Catalysed by carboxymethylenebutenolidase: E4T21_16810.
trans-4-Carboxymethylenebut-2-en-4-olide <=> 2-Maleylacetate. trans-4-Carboxymethylenebut-2-en-4-olide + H2O <=> 2-Maleylacetate (R06838, EC 3.1.1.45). Catalysed by carboxymethylenebutenolidase: E4T21_16810.
D-Mannonate <=> 2-Dehydro-3-deoxy-D-gluconate. D-Mannonate <=> 2-Dehydro-3-deoxy-D-gluconate + H2O (R05606, EC 4.2.1.8). Catalysed by mannonate dehydratase: uxuA (E4T21_15420); mannonate dehydratase: E4T21_15450.
Ferulate <=> Feruloyl-CoA. Ferulate + CoA + ATP <=> Feruloyl-CoA + Products of ATP breakdown (R05744, EC 6.2.1.34). Catalysed by trans-feruloyl-CoA synthase: E4T21_12250.
1-Hydroxy-2-naphthoate <=> Naphthalene-1,2-diol. 1-Hydroxy-2-naphthoate + NADH + H+ + Oxygen <=> Naphthalene-1,2-diol + CO2 + NAD+ + H2O (R05632, EC 1.14.13.1). Catalysed by salicylate hydroxylase: salA.
2,5-Dichloro-carboxymethylenebut-2-en-4-olide <=> 2,5-Dichloro-4-oxohex-2-enedioate. 2,5-Dichloro-carboxymethylenebut-2-en-4-olide + H2O <=> 2,5-Dichloro-4-oxohex-2-enedioate (R06835, EC 3.1.1.45). Catalysed by carboxymethylenebutenolidase: E4T21_16810.
3-Methylsalicylate <=> 2,3-Dihydroxytoluene. 3-Methylsalicylate + Oxygen + NADH + H+ <=> 2,3-Dihydroxytoluene + NAD+ + CO2 + H2O (R06915, EC 1.14.13.1). Catalysed by salicylate hydroxylase: salA.
1-Hydroxymethylnaphthalene <=> 1-Naphthaldehyde. 1-Hydroxymethylnaphthalene + NAD+ <=> 1-Naphthaldehyde + NADH + H+ (R06917, EC 1.1.1.1). Catalysed by S-(hydroxymethyl)glutathione dehydrogenase / alcohol dehydrogenase: E4T21_03690, E4T21_12395; alcohol dehydrogenase, propanol-preferring: adhP.
(2-Naphthyl)methanol <=> 2-Naphthaldehyde. (2-Naphthyl)methanol + NAD+ <=> 2-Naphthaldehyde + NADH + H+ (R06927, EC 1.1.1.1). Catalysed by S-(hydroxymethyl)glutathione dehydrogenase / alcohol dehydrogenase: E4T21_03690, E4T21_12395; alcohol dehydrogenase, propanol-preferring: adhP.
4-Hydroxymethylsalicylate <=> 4-Hydroxymethylcatechol. 4-Hydroxymethylsalicylate + Oxygen + NADH + H+ <=> 4-Hydroxymethylcatechol + NAD+ + H2O + CO2 (R06936, EC 1.14.13.1). Catalysed by salicylate hydroxylase: salA.
4-Methylsalicylate <=> 4-Methylcatechol. 4-Methylsalicylate + Oxygen + NADH + H+ <=> 4-Methylcatechol + NAD+ + H2O + CO2 (R06939, EC 1.14.13.1). Catalysed by salicylate hydroxylase: salA.
2-Phenylacetamide <=> Phenylacetic acid. 2-Phenylacetamide + H2O <=> Phenylacetic acid + Ammonia (R02540, EC 3.5.1.4). Catalysed by amidase: E4T21_07655, E4T21_18330.
(S)-Mandelate <=> alpha-Oxo-benzeneacetic acid. (S)-Mandelate + FMN <=> alpha-Oxo-benzeneacetic acid + Reduced FMN (R07664, EC 1.1.99.31). Catalysed by (S)-mandelate dehydrogenase: E4T21_15460.
Benzamide <=> Benzoate. Benzamide + H2O <=> Benzoate + Ammonia (R05590, EC 3.5.1.4). Catalysed by amidase: E4T21_07655, E4T21_18330.
Trinitrotoluene <=> 4-Hydroxylamino-2,6-dinitrotoluene. Trinitrotoluene + 2 NADPH + 2 H+ <=> 4-Hydroxylamino-2,6-dinitrotoluene + 2 NADP+ + H2O (R08014, EC 1.-.-.-). Catalysed by N-ethylmaleimide reductase: E4T21_05045.
Trinitrotoluene <=> 4-Hydroxylamino-2,6-dinitrotoluene. Trinitrotoluene + 2 NADH + 2 H+ <=> 4-Hydroxylamino-2,6-dinitrotoluene + 2 NAD+ + H2O (R08017, EC 1.-.-.-). Catalysed by N-ethylmaleimide reductase: E4T21_05045.
Trinitrotoluene <=> 2-Hydroxylamino-4,6-dinitrotoluene. Trinitrotoluene + 2 NADH + 2 H+ <=> 2-Hydroxylamino-4,6-dinitrotoluene + 2 NAD+ + H2O (R08042, EC 1.-.-.-). Catalysed by N-ethylmaleimide reductase: E4T21_05045.
2-Fluorobenzoate <=> 2-Fluorocyclohexadiene-cis,cis-1,2-diol-1-carboxylate. 2-Fluorobenzoate + NADH + H+ + Oxygen <=> 2-Fluorocyclohexadiene-cis,cis-1,2-diol-1-carboxylate + NAD+ (R08100, EC 1.14.12.10). Catalysed by benzoate/toluate 1,2-dioxygenase subunit alpha: E4T21_01735; benzoate/toluate 1,2-dioxygenase subunit beta: benB; benzoate/toluate 1,2-dioxygenase reductase component: E4T21_01745.
2-Fluorobenzoate <=> 6-Fluorocyclohexadiene-cis,cis-1,2-diol-1-carboxylate. 2-Fluorobenzoate + NADH + H+ + Oxygen <=> 6-Fluorocyclohexadiene-cis,cis-1,2-diol-1-carboxylate + NAD+ (R08101, EC 1.14.12.10). Catalysed by benzoate/toluate 1,2-dioxygenase subunit alpha: E4T21_01735; benzoate/toluate 1,2-dioxygenase subunit beta: benB; benzoate/toluate 1,2-dioxygenase reductase component: E4T21_01745.
3-Fluorocatechol <=> 2-Fluoro-cis,cis-muconate. 3-Fluorocatechol + Oxygen <=> 2-Fluoro-cis,cis-muconate (R08114, EC 1.13.11.1). Catalysed by catechol 1,2-dioxygenase: catA.
5-Fluoromuconolactone <=> 2-Maleylacetate. 5-Fluoromuconolactone + H2O <=> 2-Maleylacetate + Hydrofluoric acid (R08120, EC 3.1.1.45). Catalysed by carboxymethylenebutenolidase: E4T21_16810.
4-Fluorocatechol <=> 3-Fluoro-cis,cis-muconate. 4-Fluorocatechol + Oxygen <=> 3-Fluoro-cis,cis-muconate (R08115, EC 1.13.11.1). Catalysed by catechol 1,2-dioxygenase: catA.
3-Fluoro-cis,cis-muconate <=> 4-Fluoromuconolactone (R08116, EC 5.5.1.1). Catalysed by muconate cycloisomerase: E4T21_01720.
4-Fluoromuconolactone <=> 2-Maleylacetate. 4-Fluoromuconolactone + H2O <=> 2-Maleylacetate + Hydrofluoric acid (R08121, EC 3.1.1.45). Catalysed by carboxymethylenebutenolidase: E4T21_16810.
3-Fluorobenzoate <=> 3-Fluorocyclohexadiene-cis,cis-1,2-diol-1-carboxylate. 3-Fluorobenzoate + NADH + Oxygen + H+ <=> 3-Fluorocyclohexadiene-cis,cis-1,2-diol-1-carboxylate + NAD+ (R08108, EC 1.14.12.10). Catalysed by benzoate/toluate 1,2-dioxygenase subunit alpha: E4T21_01735; benzoate/toluate 1,2-dioxygenase subunit beta: benB; benzoate/toluate 1,2-dioxygenase reductase component: E4T21_01745.
3-Fluorobenzoate <=> 5-Fluorocyclohexadiene-cis,cis-1,2-diol-1-carboxylate. 3-Fluorobenzoate + NADH + H+ + Oxygen <=> 5-Fluorocyclohexadiene-cis,cis-1,2-diol-1-carboxylate + NAD+ (R08109, EC 1.14.12.10). Catalysed by benzoate/toluate 1,2-dioxygenase subunit alpha: E4T21_01735; benzoate/toluate 1,2-dioxygenase subunit beta: benB; benzoate/toluate 1,2-dioxygenase reductase component: E4T21_01745.
4-Fluorobenzoate <=> 4-Fluorocyclohexadiene-cis,cis-1,2-diol-1-carboxylate. 4-Fluorobenzoate + NADH + H+ + Oxygen <=> 4-Fluorocyclohexadiene-cis,cis-1,2-diol-1-carboxylate + NAD+ (R08110, EC 1.14.12.10). Catalysed by benzoate/toluate 1,2-dioxygenase subunit alpha: E4T21_01735; benzoate/toluate 1,2-dioxygenase subunit beta: benB; benzoate/toluate 1,2-dioxygenase reductase component: E4T21_01745.
L-Fuconate <=> 2-Dehydro-3-deoxy-L-fuconate. L-Fuconate <=> 2-Dehydro-3-deoxy-L-fuconate + H2O (R03688, EC 4.2.1.68). Catalysed by L-fuconate dehydratase: E4T21_11155.
2-Dehydro-3-deoxy-L-fuconate <=> 2,4-Diketo-3-deoxy-L-fuconate. 2-Dehydro-3-deoxy-L-fuconate + NAD+ <=> 2,4-Diketo-3-deoxy-L-fuconate + NADH + H+ (R10690, EC 1.1.1.434). Catalysed by 2-dehydro-3-deoxy-L-fuconate 4-dehydrogenase: E4T21_11185.
Tetrachlorocatechol <=> Tetrachloro-cis,cis-muconate. Tetrachlorocatechol + Oxygen <=> Tetrachloro-cis,cis-muconate (R09134, EC 1.13.11.1). Catalysed by catechol 1,2-dioxygenase: catA.
2,3,5-Trichlorodienelactone <=> 2,3,5-Trichloromaleylacetate. 2,3,5-Trichlorodienelactone + H2O <=> 2,3,5-Trichloromaleylacetate (R09136, EC 3.1.1.45). Catalysed by carboxymethylenebutenolidase: E4T21_16810.
3-Chloro-2-methyldienelactone <=> 3-Chloro-2-methylmaleylacetate. 3-Chloro-2-methyldienelactone + H2O <=> 3-Chloro-2-methylmaleylacetate (R09220, EC 3.1.1.45). Catalysed by carboxymethylenebutenolidase: E4T21_16810.
2-Chloro-5-methyl-cis-dienelactone <=> 2-Chloro-5-methylmaleylacetate. 2-Chloro-5-methyl-cis-dienelactone + H2O <=> 2-Chloro-5-methylmaleylacetate (R09222, EC 3.1.1.45). Catalysed by carboxymethylenebutenolidase: E4T21_16810.
1D-chiro-Inositol <=> 1-Keto-D-chiro-inositol. 1D-chiro-Inositol + NAD+ <=> 1-Keto-D-chiro-inositol + NADH + H+ (R09951, EC 1.1.1.369). Catalysed by myo-inositol 2-dehydrogenase / D-chiro-inositol 1-dehydrogenase: E4T21_05010, E4T21_19385, E4T21_19415, iolG.
1-Keto-D-chiro-inositol <=> 2,4,6/3,5-Pentahydroxycyclohexanone (R09952, EC 5.3.99.11). Catalysed by 2-keto-myo-inositol isomerase: E4T21_19425.
L-Rhamnose <=> L-Rhamnono-1,4-lactone. L-Rhamnose + NADP+ <=> L-Rhamnono-1,4-lactone + NADPH + H+ (R10788, EC 1.1.1.377, 1.1.1.378). Catalysed by L-rhamnose 1-dehydrogenase: E4T21_09965.
L-Rhamnose <=> L-Rhamnono-1,4-lactone. L-Rhamnose + NAD+ <=> L-Rhamnono-1,4-lactone + NADH + H+ (R10995, EC 1.1.1.378). Catalysed by L-rhamnose 1-dehydrogenase: E4T21_09965.
3,24-Dioxocholest-4-en-26-oyl-CoA <=> 3-Oxochol-4-en-24-oyl-CoA. 3,24-Dioxocholest-4-en-26-oyl-CoA + CoA <=> 3-Oxochol-4-en-24-oyl-CoA + Propanoyl-CoA (R13467, EC 2.3.1.16). Catalysed by acetyl-CoA acyltransferase: fadA.
3,22-Dioxochol-4-en-24-oyl-CoA <=> 3-Oxopregnene-20-carboxyl-CoA. 3,22-Dioxochol-4-en-24-oyl-CoA + CoA <=> 3-Oxopregnene-20-carboxyl-CoA + Acetyl-CoA (R13471, EC 2.3.1.16). Catalysed by acetyl-CoA acyltransferase: fadA.
3-[(3aS,4S,5R,7aS)-5-Hydroxy-7a-methyl-1-oxooctahydro-1H-inden-4-yl]-3-oxopropanoyl-CoA <=> (3aS,4S,5R,7aS)-5-Hydroxy-7a-methyl-1-oxooctahydro-1H-indene-4-carboxyl-CoA + Acetyl-CoA. 3-[(3aS,4S,5R,7aS)-5-Hydroxy-7a-methyl-1-oxooctahydro-1H-inden-4-yl]-3-oxopropanoyl-CoA + CoA <=> (3aS,4S,5R,7aS)-5-Hydroxy-7a-methyl-1-oxooctahydro-1H-indene-4-carboxyl-CoA + Acetyl-CoA (R13479, EC 2.3.1.16). Catalysed by acetyl-CoA acyltransferase: fadA.
9-Carboxy-6-methyl-3,7-dioxononanoyl-CoA <=> 7-Carboxy-4-methyl-5-oxoheptanoyl-CoA. 9-Carboxy-6-methyl-3,7-dioxononanoyl-CoA + CoA <=> 7-Carboxy-4-methyl-5-oxoheptanoyl-CoA + Acetyl-CoA (R13483, EC 2.3.1.16). Catalysed by acetyl-CoA acyltransferase: fadA.
Guanidine <=> Carboxyguanidine. ATP + Guanidine + HCO3- <=> ADP + Orthophosphate + Carboxyguanidine (R13626, EC 6.3.4.26). Catalysed by urea/guanidine carboxylase: E4T21_06820.

Other genes on the map:
E4T21_12275: p-hydroxycinnamoyl CoA hydratase/lyase [K18383; EC 4.1.2.61]

Modules complete in this genome:
Ectoine biosynthesis, aspartate => ectoine (M00033)
Pentose phosphate pathway, non-oxidative phase, fructose-6P => ribose-5P (M00007)
Entner-Doudoroff pathway, glucose-6P => glyceraldehyde-3P + pyruvate (M00008)
Trans-cinnamate degradation, trans-cinnamate => acetyl-CoA (M00545)
Dissimilatory nitrate reduction, nitrate => ammonia (M00530)
Catechol ortho-cleavage, catechol => 3-oxoadipate (M00568)
Phosphate acetyltransferase-acetate kinase pathway, acetyl-CoA => acetate (M00579)
CAM (Crassulacean acid metabolism), dark (M00168)
Ectoine degradation, ectoine => aspartate (M00919)
Methylcitrate cycle (M00982)

Related pathways:
Glycolysis / Gluconeogenesis; Citrate cycle (TCA cycle); Pentose phosphate pathway; Fructose and mannose metabolism; Ascorbate and aldarate metabolism; Purine metabolism; Glycine, serine and threonine metabolism; Lysine biosynthesis; Lysine degradation; Tyrosine metabolism; Phenylalanine metabolism; Chlorocyclohexane and chlorobenzene degradation; Benzoate degradation; Fluorobenzoate degradation; Phosphonate and phosphinate metabolism; Inositol phosphate metabolism; Pyruvate metabolism; Dioxin degradation; Xylene degradation; Toluene degradation; Polycyclic aromatic hydrocarbon degradation; Chloroalkane and chloroalkene degradation; Naphthalene degradation; Aminobenzoate degradation; Glyoxylate and dicarboxylate metabolism; Nitrotoluene degradation; Styrene degradation; Methane metabolism; Carbon fixation by Calvin cycle; Other carbon fixation pathways; Vitamin B6 metabolism; Nicotinate and nicotinamide metabolism; Atrazine degradation; Pinene, camphor and geraniol degradation; Nitrogen metabolism; Sulfur metabolism; Caprolactam degradation
